Phenylalanine metabolism in Bifidobacterium bifidum S17
Subsystem of AGORA2 Bifidobacterium bifidum S17, a genome-scale metabolic model of Bifidobacterium bifidum S17, version 2.01. It holds 11 reactions and 17 genes.

reaction | equation | compartment | EC | gene rule | PMID
3-deoxy-D-arabino-heptulosonate 7-phosphate synthetase | D-Erythrose 4-phosphate + H2O + Phosphoenolpyruvate → 2-Dehydro-3-deoxy-D-arabino-heptonate 7-phosphate + phosphate | cytosol | 4.1.2.15 | 883062.8.peg.1628 or 883062.8.peg.1623 | -
3-dehydroquinate synthase | 2-Dehydro-3-deoxy-D-arabino-heptonate 7-phosphate → 3-Dehydroquinate + phosphate | cytosol | 4.2.3.4 | 883062.8.peg.875 | -
3-dehydroquinate dehydratase, irreversible | 3-Dehydroquinate → 3-Dehydroshikimate + H2O | cytosol | 4.2.1.10 | 883062.8.peg.876 | -
shikimate dehydrogenase | 3-Dehydroshikimate + H+ + NADPH ⇌ NADP+ + Shikimate | cytosol | 1.1.1.25 | 883062.8.peg.1028 | -
shikimate kinase | ATP + Shikimate → ADP + H+ + Shikimate 5-phosphate | cytosol | 2.7.1.71 | 883062.5.863_1.peg | -
3-phosphoshikimate 1-carboxyvinyltransferase | Phosphoenolpyruvate + Shikimate 5-phosphate ⇌ 5-O-(1-Carboxyvinyl)-3-phosphoshikimate + phosphate | cytosol | 2.5.1.19 | 883062.5.813_6.peg | -
chorismate synthase | 5-O-(1-Carboxyvinyl)-3-phosphoshikimate → chorismate + phosphate | cytosol | 4.2.3.5 | 883062.5.862_9.peg | -
chorismate mutase | chorismate → Prephenate | cytosol | 5.4.99.5 | 883062.5.1668_10.peg | -
L-arogenate:2-oxoglutarate aminotransferase | L-Arogenate + Oxaloacetate ⇌ L-aspartate + Prephenate | cytosol | 2.6.1.57 | 883062.5.1189_21.peg or 883062.5.1670_21.peg or 883062.5.283_21.peg or 883062.5.316_16_21.peg or 883062.5.316_16_21.peg or 883062.5.347_21.peg or 883062.5.479_21.peg or 883062.5.564_20.peg | -
prephenate dehydratase | H+ + Prephenate → CO2 + H2O + keto-phenylpyruvate | cytosol | 4.2.1.51 | 883062.5.650_13.peg | -
Phenylalanine Transaminase | 2-Oxoglutarate + L-phenylalanine ⇌ L-glutamate + keto-phenylpyruvate | cytosol | 2.6.1.1, 2.6.1.42, 2.6.1.5, 2.6.1.57, 2.6.1.58, 2.6.1.9 | 883062.5.1189_21.peg or 883062.5.1670_21.peg or 883062.5.283_21.peg or 883062.5.316_16_21.peg or 883062.5.316_16_21.peg or 883062.5.347_21.peg or 883062.5.479_21.peg or 883062.5.564_20.peg | -